Porphyrin and chlorophyll metabolism in Gardnerella vaginalis
Subsystem of 2702.482 (emmamglass/bacterialvaginosis_interactions), a genome-scale metabolic model of Gardnerella vaginalis. It holds 8 reactions and 10 genes.
The model file names no subsystems; reactions are grouped by the subsystem or pathway that their identifiers have in BiGG, VMH, KEGG or MetaCyc, so a group may be only a fragment of its pathway.
The model names genes by KEGG entries, such as kal:KALB_1452. These are probably homologs, not this organism's own genes.

1. Anaerobic Cobalt Chelatase (rxn37661_c), EC 4.99.1.3
   Co2+ + Sirohydrochlorin <-> Cobalt-precorrin 2 + 2 H+  (cytosol)
   Genes: kal:KALB_1452

2. S-Adenosyl-L-Methionine:Cobalt-Precorrin-5B (C1)-Methyltransferase (rxn07587_c), EC 2.1.1.195
   S-Adenosyl-L-methionine + Cobalt-precorrin 5B <-> S-Adenosyl-homocysteine + Cobalt-precorrin 6 + H+  (cytosol)
   Genes: fpra:CG447_11805 or pth:PTH_0951 or fpa:FPR_29210

3. Coproporphyrinogen-Iii:S-Adenosyl-L-Methionine Oxidoreductase(Decarboxylating) (rxn32318_c), EC 1.3.98.3, 1.3.99.22
   CoproporphyrinogenIII + 2 S-Adenosyl-L-methionine <-> 2 L-Methionine + ProtoporphyrinogenIX + 2 5'-Deoxyadenosine + 2 CO2  (cytosol)
   Genes: sth:STH483

4. Protoporphyrinogen Oxidase (rxn20627_c), EC 1.3.3.4
   3 O2 + ProtoporphyrinogenIX <-> 3 H2O2 + Protoporphyrin  (cytosol)

5. Magnesium-protoporphyrin IX chelatase (rxn38539_c), EC 6.6.1.1
   Mg + Protoporphyrin + H2O + ATP <-> Mg-protoporphyrin IX + ADP + Phosphate + 3 H+  (cytosol)
   Genes: mka:MK0192 or ssan:NX02_18490

6. alpha-ribazole 5-phosphate phosphatase (rxn03150_c), EC 3.1.3.73
   alpha-Ribazole 5'-phosphate + H2O -> alpha-Ribazole + Phosphate  (cytosol)
   Genes: cjk:jk0669

7. (S)-4-Amino-5-oxopentanoate 4,5-aminomutase (rxn38136_c), EC 5.4.3.8
   L-Glutamate1-semialdehyde <-> 5-Aminolevulinate  (cytosol)
   Genes: ckp:ckrop_1905

8. adenosylcobyric acid synthase (glutamine-hydrolysing) (rxn03540_c), EC 6.3.5.10
   Adenosyl cobyrinate diamide + 4 H2O + 4 ATP + 4 L-Glutamine <-> Adenosylcobyric acid + 4 ADP + 4 Phosphate + 4 L-Glutamate + 4 H+  (cytosol)
   Genes: lgn:ABM34_00760